65058.66 (emmamglass/Bacterial_Pathogens_GENRE_Database): Retinol metabolism
Organism: Corynebacterium ulcerans
3 reactions and 3 genes.
The model file names no subsystems; reactions are grouped by the subsystem or pathway that their identifiers have in BiGG, VMH, KEGG or MetaCyc, so a group may be only a fragment of its pathway.
Gene identifiers with a prefix, such as mym:A176_006118, appear to be sequence matches in KEGG and can belong to other species.

1. rxn11894 (rxn11894_c), EC 1.1.1.-
   9-cis-Retinol + NADP ⇌ 9-cis-Retinal + NADPH + H+  (cytosol)
   Genes: mym:A176_006118

2. Retinol: Nadp+ Oxidoreductase (rxn33016_c), EC 1.1.1.-, 1.1.1.300
   Retinol + NADP ⇌ Retinal + NADPH + H+  (cytosol)
   Genes: mym:A176_006118

3. Retinol Dehydrogenase (rxn32074_c), EC 1.1.1.1, 1.1.1.105
   NAD + Retinol ⇌ NADH + H+ + Retinal  (cytosol)
   Genes: nzo:SAMEA4504057_0298 or cun:Cul210932_2102

Genes: mym:A176_006118, nzo:SAMEA4504057_0298, cun:Cul210932_2102